Phenylalanine metabolism in Faecalibacterium prausnitzii M21/2
Subsystem of Faecalibacterium prausnitzii M21/2 (Venkateshwaran-32/microbiome_butyrate_production_research-), a genome-scale metabolic model of Faecalibacterium prausnitzii M21/2. It holds 12 reactions and 14 genes.

- L-Arogenate + H+ => CO2 + H2O + L-phenylalanine in the cytoplasm. L-Arogenate hydro-lyase (EC 4.2.1.51), encoded by g.1374.peg.1423.
- 2-Oxoglutarate + L-phenylalanine <=> L-glutamate(1-) + keto-phenylpyruvate in the cytoplasm. Phenylalanine Transaminase (EC 2.6.1.1, 2.6.1.42, 2.6.1.5, 2.6.1.57, 2.6.1.58, 2.6.1.9), encoded by 411485.10.peg.1123.
- D-Erythrose 4-phosphate + H2O + Phosphoenolpyruvate => 2-Dehydro-3-deoxy-D-arabino-heptonate 7-phosphate + phosphate in the cytoplasm. 3-deoxy-D-arabino-heptulosonate 7-phosphate synthetase (EC 4.1.2.15), encoded by unknown gene and (g.1374.peg.2053 or g.1374.peg.2696) and unknown gene.
- 2-Dehydro-3-deoxy-D-arabino-heptonate 7-phosphate => 3-Dehydroquinate + phosphate in the cytoplasm. 3-dehydroquinate synthase (EC 4.2.3.4), encoded by g.1374.peg.2408.
- 3-Dehydroquinate => 3-Dehydroshikimate + H2O in the cytoplasm. 3-dehydroquinate dehydratase, irreversible (EC 4.2.1.10), encoded by g.1374.peg.1533 or g.1374.peg.2614.
- 3-Dehydroshikimate + H+ + NADPH <=> NADP+ + Shikimate in the cytoplasm. shikimate dehydrogenase (EC 1.1.1.25), encoded by g.1374.peg.2615.
- ATP + Shikimate => ADP + H+ + Shikimate 5-phosphate in the cytoplasm. shikimate kinase (EC 2.7.1.71), encoded by 411485.10.peg.609.
- Phosphoenolpyruvate + Shikimate 5-phosphate <=> 5-O-(1-Carboxyvinyl)-3-phosphoshikimate + phosphate in the cytoplasm. 3-phosphoshikimate 1-carboxyvinyltransferase (EC 2.5.1.19), encoded by 411485.10.peg.606.
- 5-O-(1-Carboxyvinyl)-3-phosphoshikimate => chorismate + phosphate in the cytoplasm. chorismate synthase (EC 4.2.3.5), encoded by 411485.10.peg.610.
- chorismate => Prephenate in the cytoplasm. chorismate mutase (EC 5.4.99.5), encoded by 411485.10.peg.612.
- L-Arogenate + Oxaloacetate <=> L-aspartate(1-) + Prephenate in the cytoplasm. L-arogenate:2-oxoglutarate aminotransferase (EC 2.6.1.57), encoded by 411485.10.peg.1123 or 411485.10.peg.1956 or 411485.10.peg.2732.
- H+ + Prephenate => CO2 + H2O + keto-phenylpyruvate in the cytoplasm. prephenate dehydratase (EC 4.2.1.51), encoded by 411485.10.peg.612.